One subsystem of 450746.0 (lanl/friendlyNets), a genome-scale metabolic model of Coprobacillus sp. 8_1_38FAA: 10 reactions and 11 genes.
The model file names no subsystems; reactions are grouped by the subsystem or pathway that their identifiers have in BiGG, VMH, KEGG or MetaCyc, so a group may be only a fragment of its pathway.

1. 5-Amino-2-oxopentanoate:2-oxoglutarate aminotransferase, EC 2.6.1.9
   2-Oxoglutarate + L-histidinol-phosphate ⇌ imidazole acetol-phosphate + L-Glutamate  (cytosol)
   Genes: WP_118432818.1

2. N-Formyl-L-glutamate amidohydrolase, EC 3.5.1.68
   N-Formyl-L-glutamate + H2O ⇌ Formate + L-Glutamate  (cytosol)
   Genes: WP_118431290.1

3. 1-(5-phospho-D-ribosyl)-ATP:diphosphate phospho-alpha-D-ribosyl-transferase, EC 2.4.2.17
   ATP + PRPP → Phosphoribosyl-ATP + PPi + H+  (cytosol)
   Genes: WP_118431891.1 or WP_233541820.1

4. L-Histidinol-phosphate phosphohydrolase, EC 3.1.3.15
   H2O + L-histidinol-phosphate → L-Histidinol + Phosphate  (cytosol)
   Genes: WP_118431879.1

5. L-Histidinol:NAD+ oxidoreductase, EC 1.1.1.23
   NAD + L-Histidinol ⇌ L-Histidinal + NADH + H+  (cytosol)
   Genes: WP_118431890.1

6. L-Histidinal:NAD+ oxidoreductase, EC 1.1.1.23
   H2O + NAD + L-Histidinal → L-Histidine + NADH + 2 H+  (cytosol)
   Genes: WP_118431890.1

7. 1-(5-phospho-D-ribosyl)-AMP 1,6-hydrolase, EC 3.5.4.19
   Phosphoribosyl-AMP + H2O ⇌ phosphoribosylformiminoaicar-phosphate  (cytosol)
   Genes: WP_118431881.1

8. N-(5'-Phospho-D-ribosylformimino)-5-amino-1- (5''-phospho-D-ribosyl)-4-imidazolecarboxamide ketol-isomerase, EC 5.3.1.16
   H+ + phosphoribosylformiminoaicar-phosphate ⇌ phosphoribulosylformimino-AICAR-phosphate  (cytosol)
   Genes: WP_118431885.1

9. Imidazole-glycerol-3-phosphate synthase, EC 2.4.2.-, 4.1.3.-, 4.3.2.10
   L-Glutamine + phosphoribulosylformimino-AICAR-phosphate → D-erythro-imidazol-glycerol-phosphate + L-Glutamate + 2 H+ + AICAR  (cytosol)
   Genes: WP_118431883.1 or WP_118431887.1

10. D-erythro-1-(Imidazol-4-yl)glycerol 3-phosphate hydro-lyase, EC 4.2.1.19
   D-erythro-imidazol-glycerol-phosphate → H2O + imidazole acetol-phosphate  (cytosol)
   Genes: WP_118431888.1

Subsystem: Histidine metabolism